AGORA2 Bacillus cereus Rock3 42: Histidine metabolism
Organism: Bacillus cereus Rock3 42
20 reactions and 36 genes.

1. 4-imidazolone-5-propanoate:oxygen oxidoreductase (4IDZLOR)
   Hydrogen peroxide + Hydantoin-5-propionate <=> 4-Imidazolone-5-propanoate + H2O + O2  (cytosol)
   Genes: WP_000939587.1

2. Imidazolonepropionase (IZPN), EC 3.5.2.7
   4-Imidazolone-5-propanoate + H2O => N-Formimidoyl-L-glutamate + H+  (cytosol)
   Genes: (WP_000887519.1 or BCERE0021_RS17185 or WP_000698326.1) or (WP_000711572.1 or WP_000054639.1 or BCERE0021_RS00810)
   Rhea 23663; KEGG R02288; MetaNetX MNXR100896

3. formimidoylglutamase (FGLU), EC 3.5.3.8
   N-Formimidoyl-L-glutamate + H2O + H+ => Formamide + L-glutamate  (cytosol)
   Genes: BCERE0021_RS17180 or BCERE0021_RS01500
   MetaNetX MNXR33152

4. Histidinol-phosphate aminotransferase (EC 2.6.1.9) (HSTPTr)
   2-Oxoglutarate + L-Histidinol phosphate <=> L-glutamate + 3-(Imidazol-4-yl)-2-oxopropyl phosphate  (cytosol)
   Genes: 526985.3.3342_9.peg or 526985.3.4850_9.peg
   MetaNetX MNXR31722

5. ATP phosphoribosyltransferase (ATPPRT), EC 2.4.2.17
   ATP + 5-Phospho-alpha-D-ribose 1-diphosphate => Diphosphate + 1-(5-Phosphoribosyl)-ATP  (cytosol)
   Genes: 526985.3.3211_2.peg
   MetaNetX MNXR68424

6. phosphoribosyl-ATP pyrophosphatase (PRATPP), EC 3.6.1.31
   H2O + 1-(5-Phosphoribosyl)-ATP => H+ + Diphosphate + 1-(5-Phosphoribosyl)-AMP  (cytosol)
   Genes: 526985.3.3203_4.peg
   MetaNetX MNXR4426

7. phosphoribosyl-AMP cyclohydrolase (PRAMPC), EC 3.5.4.19
   H2O + 1-(5-Phosphoribosyl)-AMP => 1-(5-Phosphoribosyl)-5-[(5-phosphoribosylamino)methylideneamino]imidazole-4-carboxamide  (cytosol)
   Genes: 526985.3.3204_5.peg
   MetaNetX MNXR4424

8. 1-(5-phosphoribosyl)-5-[(5-phosphoribosylamino)methylideneamino)imidazole-4-carboxamide isomerase (PRMICI), EC 5.3.1.16
   1-(5-Phosphoribosyl)-5-[(5-phosphoribosylamino)methylideneamino]imidazole-4-carboxamide <=> 5-[(5-phospho-1-deoxyribulos-1-ylamino)methylideneamino]-1-(5-phosphoribosyl)imidazole-4-carboxamide  (cytosol)
   Genes: 526985.3.3206_6.peg
   MetaNetX MNXR4439

9. Imidazole-glycerol-3-phosphate synthase (IG3PS), EC 2.4.2.-
   L-glutamine + 5-[(5-phospho-1-deoxyribulos-1-ylamino)methylideneamino]-1-(5-phosphoribosyl)imidazole-4-carboxamide => 5-Amino-1-(5-Phospho-D-ribosyl)imidazole-4-carboxamide + D-erythro-1-(Imidazol-4-yl)glycerol 3-phosphate + L-glutamate + H+  (cytosol)
   Genes: 526985.3.3207_7.peg
   MetaNetX MNXR31741

10. imidazoleglycerol-phosphate dehydratase (IGPDH), EC 4.2.1.19
   D-erythro-1-(Imidazol-4-yl)glycerol 3-phosphate => H2O + 3-(Imidazol-4-yl)-2-oxopropyl phosphate  (cytosol)
   Genes: 526985.3.3208_8.peg
   MetaNetX MNXR3090

11. histidinol-phosphatase (HISTP), EC 3.1.3.15
   H2O + L-Histidinol phosphate => L-Histidinol + phosphate  (cytosol)
   Genes: 526985.3.3202_11.peg or 526985.3.4084_14.peg
   MetaNetX MNXR2969

12. histidinol dehydrogenase (HISTD), EC 1.1.1.23
   H2O + L-Histidinol + 2 NAD+ => 3 H+ + L-histidine + 2 NADH  (cytosol)
   Genes: 526985.3.3209_15.peg
   MetaNetX MNXR2968

13. Formation of Methyl-Histidine (3MHISc)
   S-Adenosyl-L-methionine + L-histidine <=> 3-Methylhistidine + S-Adenosyl-L-homocysteine + H+  (cytosol)
   Genes: BCERE0021_RS05665 or WP_000444388.1

14. Histidase (HISD), EC 4.3.1.3
   L-histidine => Ammonium + Urocanate  (cytosol)
   Genes: BCERE0021_RS17195 or WP_000631847.1
   MetaNetX MNXR83116

15. Urocanase (URCN), EC 4.2.1.49
   H2O + Urocanate => 4-Imidazolone-5-propanoate  (cytosol)
   Genes: BCERE0021_RS17190 or WP_000416952.1
   KEGG R02914; MetaNetX MNXR105150

16. L-histidinol:NAD+ oxidoreductase (HISTDOX)
   L-Histidinol + NAD+ <=> H+ + L-Histidinal + NADH  (cytosol)
   Genes: (BCERE0021_RS06730 or WP_000406992.1) or (WP_000406992.1 or BCERE0021_RS06730)
   MetaNetX MNXR58251

17. L-histidinal:NAD+ oxidoreductase (HISTLOX)
   H2O + L-Histidinal + NAD+ => 2 H+ + L-histidine + NADH  (cytosol)
   Genes: (WP_000406992.1 or BCERE0021_RS06730) or (BCERE0021_RS06730 or WP_000406992.1)
   MetaNetX MNXR59227

18. Imidazole Acetaldeyde Dehydrogenase (IMACTD), EC 1.2.1.3
   H2O + imidazole-4-acetaldehyde + NAD+ => 2 H+ + imidazol-4-ylacetate + NADH  (cytosol)
   Genes: BCERE0021_RS06175 or WP_000716439.1 or BCERE0021_RS16900 or WP_000080288.1 or WP_000116800.1
   Rhea 31062; KEGG R04065; MetaNetX MNXR95745

19. iad[c] amidohydrolase (INHINDH), EC 3.5.1.4
   H2O + Indole-3-acetamide => indole-3-acetate + Ammonium  (cytosol)
   Genes: BCERE0021_RS19400
   MetaNetX MNXR81679

20. N-Formyl-L-aspartate amidohydrolase (NFASPAH)
   H2O + N-Formyl-L-aspartate <=> L-aspartate + Formate  (cytosol)
   Genes: BCERE0021_RS00055 or BCERE0021_RS10675

Genes: BCERE0021_RS05665, WP_000444388.1, WP_000939587.1, 526985.3.3211_2.peg, BCERE0021_RS17180, BCERE0021_RS01500, BCERE0021_RS17195, WP_000631847.1, 526985.3.3209_15.peg, BCERE0021_RS06730, WP_000406992.1, 526985.3.3202_11.peg, 526985.3.4084_14.peg, 526985.3.3342_9.peg, 526985.3.4850_9.peg, 526985.3.3207_7.peg, 526985.3.3208_8.peg, BCERE0021_RS06175, WP_000716439.1, BCERE0021_RS16900, WP_000080288.1, WP_000116800.1, BCERE0021_RS19400, WP_000887519.1, BCERE0021_RS17185, WP_000698326.1, WP_000711572.1, WP_000054639.1, BCERE0021_RS00810, BCERE0021_RS00055, BCERE0021_RS10675, 526985.3.3204_5.peg, 526985.3.3203_4.peg, 526985.3.3206_6.peg, BCERE0021_RS17190, WP_000416952.1